Sphingolipid metabolism in Escherichia coli KTE28
Subsystem of AGORA2 Escherichia coli KTE28, a genome-scale metabolic model of Escherichia coli KTE28, version 2.01. It holds 13 reactions and 8 genes.

- N-Acetyl-D-galactosaminyl-1,4-beta-N-acetylneuraminyl-2,3-alpha-D- galactosyl-1,4-beta-D-glucosylceramide + H2O <-> N-acetylneuraminate + GA2 in the cytosol. N-Acetyl-D-galactosaminyl-(N-acetylneuraminyl)-D-galactosyl-D-glucosylceramide Hydrolase, encoded by WP_032149105.1.
- beta-D-Galactosyl-1,4-beta-D-glucosylceramide + N-acetylneuraminate <-> alpha-N-acetylneuraminosyl-(2->3)-beta-D-galactosyl-(1->4)-beta-D-glucosylceramide(1-) + H2O in the cytosol. (N-Acetylneuraminyl)-D-galactosyl-D-glucosylceramide hydrolase, encoded by WP_032149105.1.
- beta-D-Galactosyl-1,4-beta-D-glucosylceramide + H2O <-> D-Galactose + D-glucosyl-N-acylsphingosine in the cytosol. beta-D-Galactosyl-1,4-beta-D-glucosylceramide galactohydrolase, encoded by WEO_RS21220 or WP_001524144.1.
- beta-D-Galactosyl-1,4-beta-D-glucosylceramide + H2O <-> beta D-Galactose + D-glucosyl-N-acylsphingosine in the cytosol. beta-D-Galactosyl-1,4-beta-D-glucosylceramide galactohydrolase, encoded by WEO_RS21220 or WP_001524144.1.
- ceramide 1-phosphate(2-) + H2O -> N-acylsphingosine + phosphate in the cytosol. Phosphatidate Phosphatase (EC 3.1.3.4), encoded by WP_001527131.1.
- N-acylsphingosine + Phosphatidylcholine -> diglyceride + sphingomyelin betaine in the cytosol. Sphingomyelin Synthase (Homo Sapiens), encoded by WP_000461639.1.
- H2O + sphingomyelin betaine -> choline phosphate(1-) + N-acylsphingosine + H+ in the cytosol. Sphingomyelin Phosphodiesterase (EC 3.1.4.12), encoded by WEO_RS00890.
- Phosphodimethylethanolamine + S-Adenosyl-L-methionine <-> S-Adenosyl-L-homocysteine + choline phosphate(1-) in the cytosol. S-Adenosyl-L-Methionine:Phosphodimethylethanolamine N-Methyltransferase (EC 2.1.1.103), encoded by WP_000139089.1.
- N-methylethanolaminium phosphate(1-) + S-Adenosyl-L-methionine <-> Phosphodimethylethanolamine + S-Adenosyl-L-homocysteine + 2 H+ in the cytosol. S-Adenosyl-L-Methionine:Methylethanolamine Phosphate N-Methyltransferase (EC 2.1.1.103), encoded by WP_000139089.1.
- H2O + sphingosine 1-phosphate(1-) -> phosphate + sphingosine(1+) in the cytosol. Phosphatidate Phosphatase (EC 3.1.3.4), encoded by WP_001527131.1.
- N-acetylneuraminosyl-D-galactosyl-N-acetyl-D-galactosaminyl-(N-acetylneuraminosyl)-D-galactosyl-D-glucosylceramide dianion + H2O -> N-acetylneuraminate + ganglioside GM1 in the cytosol. Sialidase, Cytosol (Neu2), encoded by WP_032149105.1.
- H+ + Palmitoyl-CoA (n-C16:0CoA) + L-serine -> (2S)-1-hydroxy-3-oxooctadecan-2-aminium + CO2 + CoA in the cytosol. Serine C-Palmitoyltransferase (EC 2.3.1.50), encoded by WP_000184865.1.
- H2O + (2S,3R)-2-azaniumyl-3-hydroxyoctadecyl phosphate -> phosphate + sphinganine(1+) in the cytosol. 3-Sn-Phosphatidate Phosphohydrolase Sphingolipid Metabolism (EC 3.1.3.4), encoded by WP_001527131.1.

Genes: WP_032149105.1, WEO_RS21220, WP_001524144.1, WP_001527131.1, WEO_RS00890, WP_000184865.1, WP_000461639.1, WP_000139089.1